A KEGG organism pathway
Organism: Virgibacillus sp. MSP4-1 (Prokaryotes > Bacteria > Bacilli > Virgibacillus)
Genes are placed on KEGG's reference pathway by orthology. The organism may not use every step.

[Interactions and regulation (reference wiring, genes placed by orthology)]
- GWK91_07835 [iscS]/GWK91_08725 [iscS] activates GWK91_02240 [TST].
- GWK91_07835 [iscS]/GWK91_08725 [iscS] activates GWK91_01565 [tusA]/GWK91_02620 [tusA].
- moaD activates GWK91_02970 [MOCS2B].
- GWK91_07835 [iscS]/GWK91_08725 [iscS] activates thiI.
- thiI binds GWK91_05225 [thiF].
- thiS activates GWK91_05225 [thiF].

[Genes]
- GWK91_07835: cysteine desulfurase [K04487; EC 2.8.1.7]
- GWK91_08725: cysteine desulfurase [K04487; EC 2.8.1.7]
- GWK91_02240: sulfurtransferase [K01011; EC 2.8.1.1, 2.8.1.2]
- GWK91_01565: DUF2249 domain-containing protein [K04085; EC 2.8.1.-]
- GWK91_02620: sulfurtransferase TusA family protein [K04085; EC 2.8.1.-]
- mnmA (GWK91_07830): tRNA 2-thiouridine(34) synthase MnmA [K00566; EC 2.8.1.13]
- GWK91_02970: molybdenum cofactor biosynthesis protein MoaE [K03635; EC 2.8.1.12]
- moaA (GWK91_05795): GTP 3',8-cyclase MoaA [K03639; EC 4.1.99.22]
- moaA (GWK91_14270): GTP 3',8-cyclase MoaA [K03639; EC 4.1.99.22]
- moaD (GWK91_02975): molybdopterin converting factor subunit 1 [K03636]
- moaC (GWK91_02980): cyclic pyranopterin monophosphate synthase MoaC [K03637; EC 4.6.1.17]
- GWK91_03055: MogA/MoaB family molybdenum cofactor biosynthesis protein [K03638; EC 2.7.7.75]
- thiI (GWK91_08720): tRNA 4-thiouridine(8) synthase ThiI [K03151; EC 2.8.1.4]
- thiS (GWK91_05235): sulfur carrier protein ThiS [K03154]
- GWK91_05225: thiazole biosynthesis adenylyltransferase ThiF [K03148; EC 2.7.7.73]

Name of this pathway: Sulfur relay system - Virgibacillus sp. MSP4-1
KEGG pathway vim04122
Class: Genetic Information Processing > Folding, sorting and degradation
